# Cardiolipin Biosynthesis CL(14:0/i-19:0/i-21:0/22:0) (SMP0204190, PW205883)

Organism: Homo sapiens
Category: Metabolic

## Summary
Cardiolipin (CL) is an important component of the inner mitochondrial membrane where it constitutes about 20% of the total lipid composition. It is essential for the optimal function of numerous enzymes that are involved in mitochondrial energy metabolism (Wikipedia). Cardiolipin biosynthesis occurs mainly in the mitochondria, but there also exists an alternative synthesis route for CDP-diacylglycerol that takes place in the endoplasmic reticulum. This second route may supplement this pathway. All membrane-localized enzymes are coloured dark green in the image. First, dihydroxyacetone phosphate (or glycerone phosphate) from glycolysis is used by the cytosolic enzyme glycerol-3-phosphate dehydrogenase [NAD(+)] to synthesize sn-glycerol 3-phosphate. Second, the mitochondrial outer membrane enzyme glycerol-3-phosphate acyltransferase esterifies an acyl-group to the sn-1 position of sn-glycerol 3-phosphate to form 1-acyl-sn-glycerol 3-phosphate (lysophosphatidic acid or LPA). Third, the enzyme 1-acyl-sn-glycerol-3-phosphate acyltransferase converts LPA into phosphatidic acid (PA or 1,2-diacyl-sn-glycerol 3-phosphate) by esterifying an acyl-group to the sn-2 position of the glycerol backbone. PA is then transferred to the inner mitochondrial membrane to continue cardiolipin synthesis. Fourth, magnesium-dependent phosphatidate cytidylyltransferase catalyzes the conversion of PA into CDP-diacylglycerol. Fifth, CDP-diacylglycerol--glycerol-3-phosphate 3-phosphatidyltransferase synthesizes phosphatidylglycerophosphate (PGP). Sixth, phosphatidylglycerophosphatase and protein-tyrosine phosphatase dephosphorylates PGP to form phosphatidylglycerol (PG). Last, cardiolipin synthase catalyzes the synthesis of cardiolipin by transferring a phosphatidyl group from a second CDP-diacylglycerol to PG. It requires a divalent metal cation cofactor.

## References
PMID 16678169, PMID 21173190, PMID 22409430, PMID 18238778, PMID 16460752, PMID 24549054, PMID 7772607, PMID 14702039, PMID 17974005